A KEGG organism pathway
Organism: Thiothrix subterranea (Prokaryotes > Bacteria > other Gammaproteobacteria > Thiothrix) (part 1 of 2)
The steps and any description are KEGG's general ones. This genome's genes are matched to them by orthology.

[Reaction sequence 1]
1. Pyruvate <=> (S)-2-Acetolactate. (S)-2-Acetolactate + CO2 <=> 2 Pyruvate (R00226, EC 2.2.1.6). Catalysed by acetolactate synthase I/II/III large subunit: ilvB (HMY34_01665), HMY34_16675; acetolactate synthase I/III small subunit: ilvN (HMY34_01660).
2. (S)-2-Acetolactate <=> 3-Hydroxy-3-methyl-2-oxobutanoic acid (R05071, EC 1.1.1.86). Catalysed by ketol-acid reductoisomerase: ilvC (HMY34_01655).
3. 3-Hydroxy-3-methyl-2-oxobutanoic acid <=> (R)-2,3-Dihydroxy-3-methylbutanoate. (R)-2,3-Dihydroxy-3-methylbutanoate + NADP+ <=> 3-Hydroxy-3-methyl-2-oxobutanoic acid + NADPH + H+ (R04440, EC 1.1.1.86). Catalysed by ketol-acid reductoisomerase: ilvC.
- Alternative to steps 2-3: (S)-2-Acetolactate => (R)-2,3-Dihydroxy-3-methylbutanoate. (R)-2,3-Dihydroxy-3-methylbutanoate + NADP+ <=> (S)-2-Acetolactate + NADPH + H+ (R04439, EC 1.1.1.86). Catalysed by ketol-acid reductoisomerase: ilvC.
4. (R)-2,3-Dihydroxy-3-methylbutanoate <=> 3-Methyl-2-oxobutanoic acid. (R)-2,3-Dihydroxy-3-methylbutanoate <=> 3-Methyl-2-oxobutanoic acid + H2O (R04441, EC 4.2.1.9). Catalysed by dihydroxy-acid dehydratase: ilvD (HMY34_08930).
5. 3-Methyl-2-oxobutanoic acid <=> L-Valine. L-Valine + 2-Oxoglutarate <=> 3-Methyl-2-oxobutanoic acid + L-Glutamate (R01214, EC 2.6.1.42). Catalysed by branched-chain amino acid aminotransferase: HMY34_10595.
6. New starting compound: 2-Oxobutanoate <=> (S)-2-Aceto-2-hydroxybutanoate. Pyruvate + 2-Oxobutanoate <=> (S)-2-Aceto-2-hydroxybutanoate + CO2 (R08648, EC 2.2.1.6). Catalysed by acetolactate synthase I/II/III large subunit: ilvB, HMY34_16675; acetolactate synthase I/III small subunit: ilvN.
7. (S)-2-Aceto-2-hydroxybutanoate <=> (R)-3-Hydroxy-3-methyl-2-oxopentanoate (R05069, EC 1.1.1.86). Catalysed by ketol-acid reductoisomerase: ilvC.
8. (R)-3-Hydroxy-3-methyl-2-oxopentanoate <=> (R)-2,3-Dihydroxy-3-methylpentanoate. (R)-2,3-Dihydroxy-3-methylpentanoate + NADP+ <=> (R)-3-Hydroxy-3-methyl-2-oxopentanoate + NADPH + H+ (R05068, EC 1.1.1.86). Catalysed by ketol-acid reductoisomerase: ilvC.
9. (R)-2,3-Dihydroxy-3-methylpentanoate <=> (S)-3-Methyl-2-oxopentanoic acid. (R)-2,3-Dihydroxy-3-methylpentanoate <=> (S)-3-Methyl-2-oxopentanoic acid + H2O (R05070, EC 4.2.1.9). Catalysed by dihydroxy-acid dehydratase: ilvD.
10. (S)-3-Methyl-2-oxopentanoic acid <=> L-Isoleucine. L-Isoleucine + 2-Oxoglutarate <=> (S)-3-Methyl-2-oxopentanoic acid + L-Glutamate (R02199, EC 2.6.1.42). Catalysed by branched-chain amino acid aminotransferase: HMY34_10595.

[Reaction sequence 2]
1. L-Glutamate <=> L-Glutamyl-tRNA(Glu). tRNA(Glu) + L-Glutamate + ATP <=> L-Glutamyl-tRNA(Glu) + Diphosphate + AMP (R05578, EC 6.1.1.17). Catalysed by glutamyl-tRNA synthetase: gltX (HMY34_16140).
2. L-Glutamyl-tRNA(Glu) <=> (S)-4-Amino-5-oxopentanoate. L-Glutamyl-tRNA(Glu) + NADPH + H+ <=> (S)-4-Amino-5-oxopentanoate + tRNA(Glu) + NADP+ (R04109, EC 1.2.1.70). Catalysed by glutamyl-tRNA reductase: HMY34_15835.
3. (S)-4-Amino-5-oxopentanoate <=> 5-Aminolevulinate. 5-Aminolevulinate <=> (S)-4-Amino-5-oxopentanoate (R02272, EC 5.4.3.8). Catalysed by glutamate-1-semialdehyde 2,1-aminomutase: hemL (HMY34_11280).
4. 5-Aminolevulinate <=> Porphobilinogen. 2 5-Aminolevulinate <=> Porphobilinogen + 2 H2O (R00036, EC 4.2.1.24). Catalysed by porphobilinogen synthase: hemB (HMY34_18890).
5. Porphobilinogen <=> Hydroxymethylbilane. 4 Porphobilinogen + H2O <=> Hydroxymethylbilane + 4 Ammonia (R00084, EC 2.5.1.61). Catalysed by hydroxymethylbilane synthase: hemC (HMY34_09120).
6. Hydroxymethylbilane <=> Uroporphyrinogen III. Hydroxymethylbilane <=> Uroporphyrinogen III + H2O (R03165, EC 4.2.1.75). Catalysed by uroporphyrinogen-III synthase: HMY34_09125.
7. Uroporphyrinogen III <=> Coproporphyrinogen III. Uroporphyrinogen III <=> Coproporphyrinogen III + 4 CO2 (R03197, EC 4.1.1.37). Catalysed by uroporphyrinogen decarboxylase: hemE (HMY34_04230).
8. Coproporphyrinogen III <=> Protoporphyrinogen IX. Coproporphyrinogen III + Oxygen <=> Protoporphyrinogen IX + 2 CO2 + 2 H2O (R03220, EC 1.3.3.3). Catalysed by coproporphyrinogen III oxidase: hemF (HMY34_09090). Alternatively: Coproporphyrinogen III + 2 S-Adenosyl-L-methionine <=> Protoporphyrinogen IX + 2 CO2 + 2 L-Methionine + 2 5'-Deoxyadenosine (R06895, EC 1.3.98.3). Catalysed by oxygen-independent coproporphyrinogen III oxidase: hemN (HMY34_15330).
9. Protoporphyrinogen IX => Protoporphyrin. Protoporphyrinogen IX + 3 Acceptor <=> Protoporphyrin + 3 Reduced acceptor (R12605, EC 1.3.99.-). Catalysed by protoporphyrinogen IX oxidase: HMY34_06275.
10. Protoporphyrin <=> Heme. Protoporphyrin + Fe2+ <=> Heme + 2 H+ (R00310, EC 4.98.1.1). Catalysed by protoporphyrin/coproporphyrin ferrochelatase: HMY34_05390.

[Reaction sequence 3]
1. GTP <=> 2,5-Diamino-6-(5-phospho-D-ribosylamino)pyrimidin-4(3H)-one. GTP + 4 H2O <=> Formate + 2,5-Diamino-6-(5-phospho-D-ribosylamino)pyrimidin-4(3H)-one + 2 Orthophosphate (R00425, EC 3.5.4.25). Catalysed by 3,4-dihydroxy 2-butanone 4-phosphate synthase / GTP cyclohydrolase II: ribB (HMY34_18705).
2. 2,5-Diamino-6-(5-phospho-D-ribosylamino)pyrimidin-4(3H)-one <=> 5-Amino-6-(5'-phosphoribosylamino)uracil. 2,5-Diamino-6-(5-phospho-D-ribosylamino)pyrimidin-4(3H)-one + H2O <=> 5-Amino-6-(5'-phosphoribosylamino)uracil + Ammonia (R03459, EC 3.5.4.26). Catalysed by diaminohydroxyphosphoribosylaminopyrimidine deaminase / 5-amino-6-(5-phosphoribosylamino)uracil reductase: ribD (HMY34_18695).
3. 5-Amino-6-(5'-phosphoribosylamino)uracil <=> 5-Amino-6-(5'-phospho-D-ribitylamino)uracil. 5-Amino-6-(5'-phospho-D-ribitylamino)uracil + NADP+ <=> 5-Amino-6-(5'-phosphoribosylamino)uracil + NADPH + H+ (R03458, EC 1.1.1.193). Catalysed by diaminohydroxyphosphoribosylaminopyrimidine deaminase / 5-amino-6-(5-phosphoribosylamino)uracil reductase: ribD.
4. 5-Amino-6-(5'-phospho-D-ribitylamino)uracil <=> 5-Amino-6-(1-D-ribitylamino)uracil. 5-Amino-6-(5'-phospho-D-ribitylamino)uracil + H2O <=> 5-Amino-6-(1-D-ribitylamino)uracil + Orthophosphate (R07280, EC 3.1.3.104). Catalysed by FMN hydrolase / 5-amino-6-(5-phospho-D-ribitylamino)uracil phosphatase: HMY34_08840.
5. New starting compound: D-Ribulose 5-phosphate <=> L-3,4-Dihydroxybutan-2-one 4-phosphate. D-Ribulose 5-phosphate <=> L-3,4-Dihydroxybutan-2-one 4-phosphate + Formate (R07281, EC 4.1.99.12). Catalysed by 3,4-dihydroxy 2-butanone 4-phosphate synthase / GTP cyclohydrolase II: ribB.
6. 5-Amino-6-(1-D-ribitylamino)uracil + L-3,4-Dihydroxybutan-2-one 4-phosphate <=> 6,7-Dimethyl-8-(D-ribityl)lumazine. 5-Amino-6-(1-D-ribitylamino)uracil + L-3,4-Dihydroxybutan-2-one 4-phosphate <=> 6,7-Dimethyl-8-(D-ribityl)lumazine + 2 H2O + Orthophosphate (R04457, EC 2.5.1.78). Catalysed by 6,7-dimethyl-8-ribityllumazine synthase: ribE (HMY34_18710).
7. 6,7-Dimethyl-8-(D-ribityl)lumazine <=> Riboflavin. 2 6,7-Dimethyl-8-(D-ribityl)lumazine <=> Riboflavin + 5-Amino-6-(1-D-ribitylamino)uracil (R00066, EC 2.5.1.9). Catalysed by riboflavin synthase: HMY34_18700.
8. Riboflavin <=> FMN. ATP + Riboflavin <=> ADP + FMN (R00549, EC 2.7.1.26). Catalysed by riboflavin kinase / FMN adenylyltransferase: ribF (HMY34_10340).
9. FMN <=> FAD. ATP + FMN <=> Diphosphate + FAD (R00161, EC 2.7.7.2). Catalysed by riboflavin kinase / FMN adenylyltransferase: ribF.

[Reaction sequence 4 (genes listed for only part of it)]
1. 5-Phospho-alpha-D-ribose 1-diphosphate <=> 1-(5-Phospho-D-ribosyl)-ATP. 1-(5-Phospho-D-ribosyl)-ATP + Diphosphate <=> ATP + 5-Phospho-alpha-D-ribose 1-diphosphate (R01071, EC 2.4.2.17). Catalysed by ATP phosphoribosyltransferase: HMY34_16655; ATP phosphoribosyltransferase regulatory subunit: HMY34_18760.
2. 1-(5-Phospho-D-ribosyl)-ATP <=> Phosphoribosyl-AMP. 1-(5-Phospho-D-ribosyl)-ATP + H2O <=> Phosphoribosyl-AMP + Diphosphate (R04035, EC 3.6.1.31). Catalysed by phosphoribosyl-ATP pyrophosphohydrolase: HMY34_11385.
3. Phosphoribosyl-AMP <=> 5-(5-Phospho-D-ribosylaminoformimino)-1-(5-phosphoribosyl)-imidazole-4-carboxamide. Phosphoribosyl-AMP + H2O <=> 5-(5-Phospho-D-ribosylaminoformimino)-1-(5-phosphoribosyl)-imidazole-4-carboxamide (R04037, EC 3.5.4.19). Catalysed by phosphoribosyl-AMP cyclohydrolase: hisI (HMY34_02105), hisI (HMY34_10820).
4. 5-(5-Phospho-D-ribosylaminoformimino)-1-(5-phosphoribosyl)-imidazole-4-carboxamide <=> N-(5'-Phospho-D-1'-ribulosylformimino)-5-amino-1-(5''-phospho-D-ribosyl)-4-imidazolecarboxamide (R04640, EC 5.3.1.16). Catalysed by phosphoribosylformimino-5-aminoimidazole carboxamide ribotide isomerase: hisA (HMY34_11410).
5. N-(5'-Phospho-D-1'-ribulosylformimino)-5-amino-1-(5''-phospho-D-ribosyl)-4-imidazolecarboxamide <=> D-erythro-1-(Imidazol-4-yl)glycerol 3-phosphate. N-(5'-Phospho-D-1'-ribulosylformimino)-5-amino-1-(5''-phospho-D-ribosyl)-4-imidazolecarboxamide + L-Glutamine <=> D-erythro-1-(Imidazol-4-yl)glycerol 3-phosphate + 1-(5'-Phosphoribosyl)-5-amino-4-imidazolecarboxamide + L-Glutamate (R04558, EC 4.3.2.10). Catalysed by imidazole glycerol-phosphate synthase subunit HisF: hisF (HMY34_11395); imidazole glycerol-phosphate synthase subunit HisH: hisH (HMY34_09765).
6. D-erythro-1-(Imidazol-4-yl)glycerol 3-phosphate <=> 3-(Imidazol-4-yl)-2-oxopropyl phosphate. D-erythro-1-(Imidazol-4-yl)glycerol 3-phosphate <=> 3-(Imidazol-4-yl)-2-oxopropyl phosphate + H2O (R03457, EC 4.2.1.19). Catalysed by imidazoleglycerol-phosphate dehydratase: hisB (HMY34_09750).
7. 3-(Imidazol-4-yl)-2-oxopropyl phosphate <=> L-Histidinol phosphate. L-Histidinol phosphate + 2-Oxoglutarate <=> 3-(Imidazol-4-yl)-2-oxopropyl phosphate + L-Glutamate (R03243, EC 2.6.1.9). Catalysed by histidinol-phosphate aminotransferase: HMY34_15745, HMY34_18955.
8. L-Histidinol phosphate <=> L-Histidinol. Reaction R03013. No gene is listed for this step.
9. L-Histidinol <=> L-Histidinal. L-Histidinol + NAD+ <=> L-Histidinal + NADH + H+ (R03012, EC 1.1.1.23). Catalysed by histidinol dehydrogenase: hisD (HMY34_16645).
10. L-Histidinal <=> L-Histidine. L-Histidinal + H2O + NAD+ <=> L-Histidine + NADH + H+ (R01163, EC 1.1.1.23). Catalysed by histidinol dehydrogenase: hisD.

[Reaction sequence 5]
1. L-Glutamyl-tRNA(Glu) <=> (S)-4-Amino-5-oxopentanoate. Reaction R04109 (HMY34_15835), as in step 2 of reaction sequence 2.
2. (S)-4-Amino-5-oxopentanoate <=> 5-Aminolevulinate. Reaction R02272 (hemL), as in step 3 of reaction sequence 2.
3. 5-Aminolevulinate <=> Porphobilinogen. Reaction R00036 (hemB), as in step 4 of reaction sequence 2.
4. Porphobilinogen <=> Hydroxymethylbilane. Reaction R00084 (hemC), as in step 5 of reaction sequence 2.
5. Hydroxymethylbilane <=> Uroporphyrinogen III. Reaction R03165 (HMY34_09125), as in step 6 of reaction sequence 2.
6. Uroporphyrinogen III <=> Precorrin 2. 2 S-Adenosyl-L-methionine + Uroporphyrinogen III <=> 2 S-Adenosyl-L-homocysteine + Precorrin 2 (R03194, EC 2.1.1.107). Catalysed by uroporphyrin-III C-methyltransferase / precorrin-2 dehydrogenase / sirohydrochlorin ferrochelatase: cobA (HMY34_19245); uroporphyrin-III C-methyltransferase: HMY34_09130.
7. Precorrin 2 <=> Sirohydrochlorin. Precorrin 2 + NAD+ <=> Sirohydrochlorin + NADH + H+ (R03947, EC 1.3.1.76). Catalysed by uroporphyrin-III C-methyltransferase / precorrin-2 dehydrogenase / sirohydrochlorin ferrochelatase: cobA.
8. Sirohydrochlorin <=> Siroheme. Siroheme + 2 H+ <=> Fe2+ + Sirohydrochlorin (R02864, EC 4.99.1.4). Catalysed by uroporphyrin-III C-methyltransferase / precorrin-2 dehydrogenase / sirohydrochlorin ferrochelatase: cobA.

[Reaction sequence 6]
1. Phosphoenolpyruvate + D-Erythrose 4-phosphate <=> 2-Dehydro-3-deoxy-D-arabino-heptonate 7-phosphate. Phosphoenolpyruvate + D-Erythrose 4-phosphate + H2O <=> 2-Dehydro-3-deoxy-D-arabino-heptonate 7-phosphate + Orthophosphate (R01826, EC 2.5.1.54). Catalysed by 3-deoxy-7-phosphoheptulonate synthase: aroG (HMY34_16650).
2. 2-Dehydro-3-deoxy-D-arabino-heptonate 7-phosphate <=> 3-Dehydroquinate. 2-Dehydro-3-deoxy-D-arabino-heptonate 7-phosphate <=> 3-Dehydroquinate + Orthophosphate (R03083, EC 4.2.3.4). Catalysed by 3-dehydroquinate synthase: aroB (HMY34_03015).
3. 3-Dehydroquinate <=> 3-Dehydroshikimate. 3-Dehydroquinate <=> 3-Dehydroshikimate + H2O (R03084, EC 4.2.1.10). Catalysed by 3-dehydroquinate dehydratase II: aroQ (HMY34_19185).
4. 3-Dehydroshikimate <=> Shikimate. Shikimate + NADP+ <=> 3-Dehydroshikimate + NADPH + H+ (R02413, EC 1.1.1.25). Catalysed by shikimate dehydrogenase: aroE (HMY34_18895).
5. Shikimate <=> Shikimate 3-phosphate. ATP + Shikimate <=> ADP + Shikimate 3-phosphate (R02412, EC 2.7.1.71). Catalysed by shikimate kinase: HMY34_03010.
6. Shikimate 3-phosphate <=> 5-O-(1-Carboxyvinyl)-3-phosphoshikimate. Phosphoenolpyruvate + Shikimate 3-phosphate <=> Orthophosphate + 5-O-(1-Carboxyvinyl)-3-phosphoshikimate (R03460, EC 2.5.1.19). Catalysed by 3-phosphoshikimate 1-carboxyvinyltransferase: aroA (HMY34_18970).
7. 5-O-(1-Carboxyvinyl)-3-phosphoshikimate <=> Chorismate. 5-O-(1-Carboxyvinyl)-3-phosphoshikimate <=> Chorismate + Orthophosphate (R01714, EC 4.2.3.5). Catalysed by chorismate synthase: aroC (HMY34_04955).

[Reaction sequence 7]
1. Chorismate <=> Anthranilate. Chorismate + Ammonia <=> Anthranilate + Pyruvate + H2O (R00985, EC 4.1.3.27). Catalysed by anthranilate synthase component I: HMY34_15155; anthranilate synthase component II: HMY34_15150. Alternatively: Chorismate + L-Glutamine <=> Anthranilate + Pyruvate + L-Glutamate (R00986, EC 4.1.3.27). Catalysed by anthranilate synthase component I: HMY34_15155; anthranilate synthase component II: HMY34_15150.
2. Anthranilate <=> N-(5-Phospho-D-ribosyl)anthranilate. N-(5-Phospho-D-ribosyl)anthranilate + Diphosphate <=> Anthranilate + 5-Phospho-alpha-D-ribose 1-diphosphate (R01073, EC 2.4.2.18). Catalysed by anthranilate phosphoribosyltransferase: trpD (HMY34_19305).
3. N-(5-Phospho-D-ribosyl)anthranilate <=> 1-(2-Carboxyphenylamino)-1-deoxy-D-ribulose 5-phosphate (R03509, EC 5.3.1.24). Catalysed by phosphoribosylanthranilate isomerase: HMY34_04515.
4. 1-(2-Carboxyphenylamino)-1-deoxy-D-ribulose 5-phosphate <=> Indoleglycerol phosphate. 1-(2-Carboxyphenylamino)-1-deoxy-D-ribulose 5-phosphate <=> Indoleglycerol phosphate + CO2 + H2O (R03508, EC 4.1.1.48). Catalysed by indole-3-glycerol phosphate synthase: trpC (HMY34_19310).
5. Indoleglycerol phosphate <=> L-Tryptophan. L-Serine + Indoleglycerol phosphate <=> L-Tryptophan + D-Glyceraldehyde 3-phosphate + H2O (R02722, EC 4.2.1.20). Catalysed by tryptophan synthase alpha chain: HMY34_04445; tryptophan synthase beta chain: trpB (HMY34_04450).

[Reaction sequence 8]
1. L-Aspartate <=> 4-Phospho-L-aspartate. ATP + L-Aspartate <=> ADP + 4-Phospho-L-aspartate (R00480, EC 2.7.2.4). Catalysed by aspartate kinase: HMY34_02555.
2. 4-Phospho-L-aspartate <=> L-Aspartate 4-semialdehyde. L-Aspartate 4-semialdehyde + Orthophosphate + NADP+ <=> 4-Phospho-L-aspartate + NADPH + H+ (R02291, EC 1.2.1.11). Catalysed by aspartate-semialdehyde dehydrogenase: HMY34_03895, asd (HMY34_08720).
3. L-Aspartate 4-semialdehyde <=> L-Homoserine. L-Homoserine + NAD+ <=> L-Aspartate 4-semialdehyde + NADH + H+ (R01773, EC 1.1.1.3). Catalysed by homoserine dehydrogenase: HMY34_16895. Alternatively: L-Homoserine + NADP+ <=> L-Aspartate 4-semialdehyde + NADPH + H+ (R01775, EC 1.1.1.3). Catalysed by homoserine dehydrogenase: HMY34_16895.
4. L-Homoserine <=> O-Phospho-L-homoserine. ATP + L-Homoserine <=> ADP + O-Phospho-L-homoserine (R01771, EC 2.7.1.39). Catalysed by homoserine kinase type II: HMY34_05515.
5. O-Phospho-L-homoserine <=> L-Threonine. O-Phospho-L-homoserine + H2O <=> L-Threonine + Orthophosphate (R01466, EC 4.2.3.1). Catalysed by threonine synthase: HMY34_16900.

[Reaction sequence 9]
1. 3-Methyl-2-oxobutanoic acid + Acetyl-CoA <=> alpha-Isopropylmalate. alpha-Isopropylmalate + CoA <=> Acetyl-CoA + 3-Methyl-2-oxobutanoic acid + H2O (R01213, EC 2.3.3.13). Catalysed by 2-isopropylmalate synthase: leuA (HMY34_07910), HMY34_15345.
2. alpha-Isopropylmalate <=> (2R,3S)-3-Isopropylmalate. alpha-Isopropylmalate <=> 2-Isopropylmaleate + H2O (R03968, EC 4.2.1.33). Catalysed by 3-isopropylmalate/(R)-2-methylmalate dehydratase large subunit: leuC (HMY34_03910); 3-isopropylmalate/(R)-2-methylmalate dehydratase small subunit: leuD (HMY34_03905). Then: (2R,3S)-3-Isopropylmalate <=> 2-Isopropylmaleate + H2O (R04001, EC 4.2.1.33). Catalysed by 3-isopropylmalate/(R)-2-methylmalate dehydratase large subunit: leuC; 3-isopropylmalate/(R)-2-methylmalate dehydratase small subunit: leuD.
3. (2R,3S)-3-Isopropylmalate => 4-Methyl-2-oxopentanoate. (2R,3S)-3-Isopropylmalate + NAD+ <=> (2S)-2-Isopropyl-3-oxosuccinate + NADH + H+ (R04426, EC 1.1.1.85). Catalysed by 3-isopropylmalate dehydrogenase: leuB (HMY34_03900). Then: 4-Methyl-2-oxopentanoate + CO2 <=> (2S)-2-Isopropyl-3-oxosuccinate (R01652). Non-enzymatic.

[Reaction sequence 10]
1. D-Glucose 1-phosphate <=> dTDP-glucose. dTTP + D-Glucose 1-phosphate <=> Diphosphate + dTDP-glucose (R02328, EC 2.7.7.24). Catalysed by glucose-1-phosphate thymidylyltransferase: rfbA (HMY34_01565), rfbA (HMY34_14840).
2. dTDP-glucose <=> dTDP-4-oxo-6-deoxy-D-glucose. dTDP-glucose <=> dTDP-4-oxo-6-deoxy-D-glucose + H2O (R06513, EC 4.2.1.46). Catalysed by dTDP-glucose 4,6-dehydratase: rfbB (HMY34_01580), rfbB (HMY34_14835).
3. dTDP-4-oxo-6-deoxy-D-glucose <=> dTDP-4-dehydro-beta-L-rhamnose (R06514, EC 5.1.3.13). Catalysed by dTDP-4-dehydrorhamnose 3,5-epimerase: rfbC (HMY34_01570).
4. dTDP-4-dehydro-beta-L-rhamnose <=> dTDP-L-rhamnose. dTDP-L-rhamnose + NADP+ <=> dTDP-4-dehydro-beta-L-rhamnose + NADPH + H+ (R02777, EC 1.1.1.133). Catalysed by dTDP-4-dehydrorhamnose reductase: rfbD (HMY34_01575).

[Reaction sequence 11]
1. Dimethylallyl diphosphate + Isopentenyl diphosphate <=> Geranyl diphosphate. Dimethylallyl diphosphate + Isopentenyl diphosphate <=> Diphosphate + Geranyl diphosphate (R01658, EC 2.5.1.1). Catalysed by geranylgeranyl diphosphate synthase, type II: ispA (HMY34_06500).
2. Geranyl diphosphate + Isopentenyl diphosphate <=> trans,trans-Farnesyl diphosphate. Geranyl diphosphate + Isopentenyl diphosphate <=> Diphosphate + trans,trans-Farnesyl diphosphate (R02003, EC 2.5.1.10). Catalysed by geranylgeranyl diphosphate synthase, type II: ispA.
3. trans,trans-Farnesyl diphosphate + Isopentenyl diphosphate <=> Geranylgeranyl diphosphate. trans,trans-Farnesyl diphosphate + Isopentenyl diphosphate <=> Diphosphate + Geranylgeranyl diphosphate (R02061, EC 2.5.1.29). Catalysed by geranylgeranyl diphosphate synthase, type II: ispA.

[Reaction sequence 12 (genes listed for only part of it)]
1. D-Glyceraldehyde 3-phosphate + Pyruvate <=> 1-Deoxy-D-xylulose 5-phosphate. Pyruvate + D-Glyceraldehyde 3-phosphate <=> 1-Deoxy-D-xylulose 5-phosphate + CO2 (R05636, EC 2.2.1.7). Catalysed by 1-deoxy-D-xylulose-5-phosphate synthase: dxs (HMY34_06495).
2. 1-Deoxy-D-xylulose 5-phosphate <=> 2-C-Methyl-D-erythritol 4-phosphate. Reaction R05688. No gene is listed for this step.
3. 2-C-Methyl-D-erythritol 4-phosphate <=> 4-(Cytidine 5'-diphospho)-2-C-methyl-D-erythritol. 2-C-Methyl-D-erythritol 4-phosphate + CTP <=> 4-(Cytidine 5'-diphospho)-2-C-methyl-D-erythritol + Diphosphate (R05633, EC 2.7.7.60). Catalysed by 2-C-methyl-D-erythritol 4-phosphate cytidylyltransferase: ispD (HMY34_01745).
4. 4-(Cytidine 5'-diphospho)-2-C-methyl-D-erythritol <=> 2-Phospho-4-(cytidine 5'-diphospho)-2-C-methyl-D-erythritol. 4-(Cytidine 5'-diphospho)-2-C-methyl-D-erythritol + ATP <=> 2-Phospho-4-(cytidine 5'-diphospho)-2-C-methyl-D-erythritol + ADP (R05634, EC 2.7.1.148). Catalysed by 4-diphosphocytidyl-2-C-methyl-D-erythritol kinase: ispE (HMY34_15850).
5. 2-Phospho-4-(cytidine 5'-diphospho)-2-C-methyl-D-erythritol <=> 2-C-Methyl-D-erythritol 2,4-cyclodiphosphate. 2-Phospho-4-(cytidine 5'-diphospho)-2-C-methyl-D-erythritol <=> 2-C-Methyl-D-erythritol 2,4-cyclodiphosphate + CMP (R05637, EC 4.6.1.12). Catalysed by 2-C-methyl-D-erythritol 2,4-cyclodiphosphate synthase: ispF (HMY34_19140).
6. 2-C-Methyl-D-erythritol 2,4-cyclodiphosphate <=> 1-Hydroxy-2-methyl-2-butenyl 4-diphosphate. 2-C-Methyl-D-erythritol 2,4-cyclodiphosphate + 2 Reduced ferredoxin <=> 1-Hydroxy-2-methyl-2-butenyl 4-diphosphate + H2O + 2 Oxidized ferredoxin (R08689, EC 1.17.7.1). Catalysed by (E)-4-hydroxy-3-methylbut-2-enyl-diphosphate synthase: ispG (HMY34_04530). Alternatively: 1-Hydroxy-2-methyl-2-butenyl 4-diphosphate + H2O + Oxidized flavodoxin <=> 2-C-Methyl-D-erythritol 2,4-cyclodiphosphate + Reduced flavodoxin (R10859, EC 1.17.7.3). Catalysed by (E)-4-hydroxy-3-methylbut-2-enyl-diphosphate synthase: ispG.
7. 1-Hydroxy-2-methyl-2-butenyl 4-diphosphate <=> Isopentenyl diphosphate. 1-Hydroxy-2-methyl-2-butenyl 4-diphosphate + 2 Reduced ferredoxin + 2 H+ <=> Isopentenyl diphosphate + 2 Oxidized ferredoxin + H2O (R05884, EC 1.17.7.4). Catalysed by 4-hydroxy-3-methylbut-2-en-1-yl diphosphate reductase: ispH (HMY34_09355).
8. Isopentenyl diphosphate <=> Dimethylallyl diphosphate (R01123, EC 5.3.3.2). Catalysed by isopentenyl-diphosphate Delta-isomerase: idi (HMY34_07305).

[Reaction sequence 13 (genes listed for only part of it)]
1. D-Ribulose 1,5-bisphosphate <=> 2-Phosphoglycolate + 3-Phospho-D-glycerate. D-Ribulose 1,5-bisphosphate + Oxygen <=> 3-Phospho-D-glycerate + 2-Phosphoglycolate (R03140, EC 4.1.1.39). Catalysed by ribulose-bisphosphate carboxylase large chain: HMY34_00040, HMY34_12640, HMY34_16465; ribulose-bisphosphate carboxylase small chain: HMY34_12635, HMY34_16460.
2. 2-Phosphoglycolate <=> Glycolate. 2-Phosphoglycolate + H2O <=> Glycolate + Orthophosphate (R01334, EC 3.1.3.18). Catalysed by phosphoglycolate phosphatase: HMY34_02600, HMY34_17190.
3. Glycolate + Oxygen <=> Glyoxylate + Hydrogen peroxide (R00475, EC 1.1.3.15). Catalysed by glycolate dehydrogenase FAD-linked subunit: HMY34_01730; glycolate dehydrogenase FAD-binding subunit: glcE (HMY34_01735); glycolate dehydrogenase iron-sulfur subunit: glcF (HMY34_01740).
4. Hydrogen peroxide <=> Oxygen. 2 Hydrogen peroxide <=> Oxygen + 2 H2O (R00009, EC 1.11.1.6). Catalysed by catalase: HMY34_05640.
5. From the product of step 3: Glyoxylate + L-Glutamate <=> 2-Oxoglutarate + Glycine. Glycine + 2-Oxoglutarate <=> Glyoxylate + L-Glutamate (R00372, EC 2.6.1.44). Catalysed by alanine-glyoxylate transaminase / serine-glyoxylate transaminase / serine-pyruvate transaminase: HMY34_00940, HMY34_08125.
- Alternative to step 5: Glyoxylate => Glycine. L-Alanine + Glyoxylate <=> Pyruvate + Glycine (R00369, EC 2.6.1.44). Catalysed by alanine-glyoxylate transaminase / serine-glyoxylate transaminase / serine-pyruvate transaminase: HMY34_00940, HMY34_08125.
6. Glycine <=> L-Serine. 5,10-Methylenetetrahydrofolate + Glycine + H2O <=> Tetrahydrofolate + L-Serine (R00945, EC 2.1.2.1). Catalysed by glycine hydroxymethyltransferase: HMY34_18685.
7. L-Serine + Glyoxylate <=> Hydroxypyruvate + Glycine (R00588, EC 2.6.1.45). Catalysed by alanine-glyoxylate transaminase / serine-glyoxylate transaminase / serine-pyruvate transaminase: HMY34_00940, HMY34_08125.
8. Hydroxypyruvate <=> D-Glycerate. Reaction R01388 or R01392. No gene is listed for this step.
9. D-Glycerate <=> 3-Phospho-D-glycerate. Reaction R01514. No gene is listed for this step.
10. From the product of step 7: Glycine <=> Ammonia. Glycine + Tetrahydrofolate + NAD+ <=> 5,10-Methylenetetrahydrofolate + Ammonia + CO2 + NADH + H+ (R01221, EC 1.4.1.27). Catalysed by glycine cleavage system P protein (glycine dehydrogenase): gcvP (HMY34_00785); dihydrolipoyl dehydrogenase: lpdA (HMY34_02330), lpdA (HMY34_17305); glycine cleavage system T protein (aminomethyltransferase): gcvT (HMY34_00795); glycine cleavage system H protein: gcvH (HMY34_00790).

[Reaction sequence 14 (genes listed for only part of it)]
1. L-Aspartate <=> 4-Phospho-L-aspartate. Reaction R00480 (HMY34_02555), as in step 1 of reaction sequence 8.
2. 4-Phospho-L-aspartate <=> L-Aspartate 4-semialdehyde. Reaction R02291 (HMY34_03895, asd), as in step 2 of reaction sequence 8.
3. L-Aspartate 4-semialdehyde <=> (2S,4S)-4-Hydroxy-2,3,4,5-tetrahydrodipicolinate. L-Aspartate 4-semialdehyde + Pyruvate <=> (2S,4S)-4-Hydroxy-2,3,4,5-tetrahydrodipicolinate + H2O (R10147, EC 4.3.3.7). Catalysed by 4-hydroxy-tetrahydrodipicolinate synthase: HMY34_14060.
4. (2S,4S)-4-Hydroxy-2,3,4,5-tetrahydrodipicolinate <=> 2,3,4,5-Tetrahydrodipicolinate. 2,3,4,5-Tetrahydrodipicolinate + NAD+ + H2O <=> (2S,4S)-4-Hydroxy-2,3,4,5-tetrahydrodipicolinate + NADH + H+ (R04198, EC 1.17.1.8). Catalysed by 4-hydroxy-tetrahydrodipicolinate reductase: dapB (HMY34_02370). Alternatively: 2,3,4,5-Tetrahydrodipicolinate + NADP+ + H2O <=> (2S,4S)-4-Hydroxy-2,3,4,5-tetrahydrodipicolinate + NADPH + H+ (R04199, EC 1.17.1.8). Catalysed by 4-hydroxy-tetrahydrodipicolinate reductase: dapB.
5. 2,3,4,5-Tetrahydrodipicolinate <=> LL-2,6-Diaminoheptanedioate. Reaction R07613. No gene is listed for this step.
6. LL-2,6-Diaminoheptanedioate <=> meso-2,6-Diaminoheptanedioate (R02735, EC 5.1.1.7). Catalysed by diaminopimelate epimerase: dapF (HMY34_10070).
7. meso-2,6-Diaminoheptanedioate <=> L-Lysine. meso-2,6-Diaminoheptanedioate <=> L-Lysine + CO2 (R00451, EC 4.1.1.20). Catalysed by diaminopimelate decarboxylase: lysA (HMY34_06880).

[Reaction sequence 15 (genes listed for only part of it)]
1. Chorismate <=> 4-Hydroxybenzoate. Reaction R01302. No gene is listed for this step.
2. 4-Hydroxybenzoate + all-trans-Polyprenyl diphosphate <=> 4-Hydroxy-3-polyprenylbenzoate. Reaction R05000. No gene is listed for this step.
3. 4-Hydroxy-3-polyprenylbenzoate <=> 2-Polyprenylphenol. 2-Polyprenylphenol + CO2 <=> 4-Hydroxy-3-polyprenylbenzoate (R04985, EC 4.1.1.98). Catalysed by 4-hydroxy-3-polyprenylbenzoate decarboxylase: ubiD (HMY34_09640); flavin prenyltransferase: HMY34_04975.
4. 2-Polyprenylphenol <=> 2-Polyprenyl-6-hydroxyphenol. 2-Polyprenylphenol + NADPH + H+ + Oxygen <=> 2-Polyprenyl-6-hydroxyphenol + NADP+ + H2O (R08768, EC 1.14.13.240). Catalysed by 2-polyprenylphenol 6-hydroxylase: HMY34_03875.
5. 2-Polyprenyl-6-hydroxyphenol <=> 2-Polyprenyl-6-methoxyphenol. 2-Polyprenyl-6-hydroxyphenol + S-Adenosyl-L-methionine <=> 2-Polyprenyl-6-methoxyphenol + S-Adenosyl-L-homocysteine (R08769, EC 2.1.1.222). Catalysed by 2-polyprenyl-6-hydroxyphenyl methylase / 3-demethylubiquinone-9 3-methyltransferase: ubiG (HMY34_16540).
6. 2-Polyprenyl-6-methoxyphenol <=> 2-Methoxy-6-all-trans-polyprenyl-1,4-benzoquinol. 2-Polyprenyl-6-methoxyphenol + Oxygen <=> 2-Methoxy-6-all-trans-polyprenyl-1,4-benzoquinol + H2O (R12658, EC 1.14.13.-). Catalysed by 2-octaprenyl-6-methoxyphenol hydroxylase: ubiH (HMY34_18210).
7. 2-Methoxy-6-all-trans-polyprenyl-1,4-benzoquinol <=> 5-Methoxy-2-methyl-3-(all-trans-polyprenyl)benzene-1,4-diol. S-Adenosyl-L-methionine + 2-Methoxy-6-all-trans-polyprenyl-1,4-benzoquinol <=> S-Adenosyl-L-homocysteine + 5-Methoxy-2-methyl-3-(all-trans-polyprenyl)benzene-1,4-diol (R09737, EC 2.1.1.201). Catalysed by demethylmenaquinone methyltransferase / 2-methoxy-6-polyprenyl-1,4-benzoquinol methylase: ubiE (HMY34_14405).
8. 5-Methoxy-2-methyl-3-(all-trans-polyprenyl)benzene-1,4-diol <=> 3-Demethylubiquinol. 5-Methoxy-2-methyl-3-(all-trans-polyprenyl)benzene-1,4-diol + Reduced acceptor + Oxygen <=> 3-Demethylubiquinol + Acceptor + H2O (R12067, EC 1.14.99.60). Catalysed by 3-demethoxyubiquinol 3-hydroxylase: HMY34_03255, coq7 (HMY34_11955).
9. 3-Demethylubiquinol <=> Ubiquinol. S-Adenosyl-L-methionine + 3-Demethylubiquinol <=> S-Adenosyl-L-homocysteine + Ubiquinol (R12657, EC 2.1.1.64). Catalysed by 2-polyprenyl-6-hydroxyphenyl methylase / 3-demethylubiquinone-9 3-methyltransferase: ubiG.

[Reaction sequence 16 (genes listed for only part of it)]
1. Acetyl-CoA + Oxaloacetate <=> Citrate. Citrate + CoA <=> Acetyl-CoA + H2O + Oxaloacetate (R00351, EC 2.3.3.1, 2.3.3.5). Catalysed by citrate synthase: HMY34_02315; 2-methylcitrate synthase: prpC (HMY34_00700).
2. Citrate <=> cis-Aconitate. Citrate <=> cis-Aconitate + H2O (R01325, EC 4.2.1.3). Catalysed by aconitate hydratase 2 / 2-methylisocitrate dehydratase: acnB (HMY34_02310).
3. cis-Aconitate <=> Isocitrate. Isocitrate <=> cis-Aconitate + H2O (R01900, EC 4.2.1.3). Catalysed by aconitate hydratase 2 / 2-methylisocitrate dehydratase: acnB.
4. Isocitrate <=> Glyoxylate. Isocitrate <=> Succinate + Glyoxylate (R00479, EC 4.1.3.1). Catalysed by isocitrate/methylisocitrate lyase: aceA (HMY34_15495).
5. Acetyl-CoA + Glyoxylate <=> (S)-Malate. (S)-Malate + CoA <=> Acetyl-CoA + H2O + Glyoxylate (R00472, EC 2.3.3.9). Catalysed by malate synthase: HMY34_07650.
6. (S)-Malate <=> Oxaloacetate. Reaction R00342. No gene is listed for this step.

[Reaction sequence 17 (genes listed for only part of it)]
1. Ammonia <=> L-Glutamine. ATP + L-Glutamate + Ammonia <=> ADP + Orthophosphate + L-Glutamine (R00253, EC 6.3.1.2). Catalysed by glutamine synthetase: HMY34_05525, glnA (HMY34_05530).
2. L-Glutamine <=> Carbamoyl phosphate. 2 ATP + L-Glutamine + HCO3- + H2O <=> 2 ADP + Orthophosphate + L-Glutamate + Carbamoyl phosphate (R00575, EC 6.3.5.5). Catalysed by carbamoyl-phosphate synthase large subunit: carB (HMY34_16080); carbamoyl-phosphate synthase small subunit: carA (HMY34_16075).
3. Carbamoyl phosphate <=> L-Citrulline. Carbamoyl phosphate + L-Ornithine <=> Orthophosphate + L-Citrulline (R01398, EC 2.1.3.3). Catalysed by ornithine carbamoyltransferase: argF (HMY34_14010).
4. L-Citrulline <=> N-(L-Arginino)succinate. ATP + L-Citrulline + L-Aspartate <=> AMP + Diphosphate + N-(L-Arginino)succinate (R01954, EC 6.3.4.5). Catalysed by argininosuccinate synthase: HMY34_15520.
5. N-(L-Arginino)succinate <=> L-Arginine. N-(L-Arginino)succinate <=> Fumarate + L-Arginine (R01086, EC 4.3.2.1). Catalysed by argininosuccinate lyase: argH (HMY34_13555).
6. L-Arginine <=> CO2 + Ammonia. Reaction R13308. No gene is listed for this step.

[Reaction sequence 18 (genes listed for only part of it)]
1. L-Valine <=> 3-Methyl-2-oxobutanoic acid. Reaction R01214 (HMY34_10595), as in step 5 of reaction sequence 1.
2. 3-Methyl-2-oxobutanoic acid <=> 2-Dehydropantoate. 5,10-Methylenetetrahydrofolate + 3-Methyl-2-oxobutanoic acid + H2O <=> Tetrahydrofolate + 2-Dehydropantoate (R01226, EC 2.1.2.11). Catalysed by 3-methyl-2-oxobutanoate hydroxymethyltransferase: panB (HMY34_01550).
3. 2-Dehydropantoate <=> (R)-Pantoate. Reaction R02472. No gene is listed for this step.
4. New starting compound: L-Aspartate <=> beta-Alanine. L-Aspartate <=> beta-Alanine + CO2 (R00489, EC 4.1.1.11). Catalysed by aspartate 1-decarboxylase: HMY34_01540.
5. (R)-Pantoate + beta-Alanine <=> Pantothenate. ATP + (R)-Pantoate + beta-Alanine <=> AMP + Diphosphate + Pantothenate (R02473, EC 6.3.2.1). Catalysed by pantoate--beta-alanine ligase: HMY34_01545.

[Reaction sequence 19 (genes listed for only part of it)]
1. D-Glucose 1-phosphate <=> ADP-glucose. ATP + D-Glucose 1-phosphate <=> Diphosphate + ADP-glucose (R00948, EC 2.7.7.27). Catalysed by glucose-1-phosphate adenylyltransferase: glgC (HMY34_01515), glgC (HMY34_09395).
2. ADP-glucose <=> Amylose. ADP-glucose + Amylose <=> ADP + Amylose (R02421, EC 2.4.1.21). Catalysed by starch synthase: glgA (HMY34_09375).
3. Amylose <=> Starch (R02110, EC 2.4.1.18). Catalysed by 1,4-alpha-glucan branching enzyme: glgB (HMY34_09380).
4. Starch <=> Maltodextrin. Reaction R11261. No gene is listed for this step.
5. Maltodextrin <=> 1-alpha-D-[(1->4)-alpha-D-Glucosyl](n-1)-alpha-D-glucopyranoside. Reaction R01824. No gene is listed for this step.
6. 1-alpha-D-[(1->4)-alpha-D-Glucosyl](n-1)-alpha-D-glucopyranoside <=> alpha,alpha-Trehalose. Reaction R11256. No gene is listed for this step.

[Further reactions]
- 3-Oxo-OPC8-CoA <=> OPC6-CoA. OPC6-CoA + Acetyl-CoA <=> CoA + 3-Oxo-OPC8-CoA (R07891, EC 2.3.1.16). Catalysed by acetyl-CoA acyltransferase: HMY34_07215.
- 3-Oxo-OPC6-CoA <=> OPC4-CoA. OPC4-CoA + Acetyl-CoA <=> CoA + 3-Oxo-OPC6-CoA (R07895, EC 2.3.1.16). Catalysed by acetyl-CoA acyltransferase: HMY34_07215.
- 3-Oxo-OPC4-CoA <=> (+)-7-Isojasmonic acid CoA. (+)-7-Isojasmonic acid CoA + Acetyl-CoA <=> CoA + 3-Oxo-OPC4-CoA (R07899, EC 2.3.1.16). Catalysed by acetyl-CoA acyltransferase: HMY34_07215.
- Acetyl-CoA <=> Acetoacetyl-CoA. 2 Acetyl-CoA <=> CoA + Acetoacetyl-CoA (R00238, EC 2.3.1.16, 2.3.1.9). Catalysed by acetyl-CoA C-acetyltransferase: HMY34_06120; acetyl-CoA acyltransferase: HMY34_07215.
- trans-Anhydromevalonate 5-phosphate <=> Isopentenyl phosphate. trans-Anhydromevalonate 5-phosphate <=> Isopentenyl phosphate + CO2 (R12895, EC 4.1.1.126). Catalysed by flavin prenyltransferase: HMY34_04975.
- 1,4-Dihydroxy-2-naphthoate + all-trans-Polyprenyl diphosphate <=> Demethylmenaquinol. all-trans-Polyprenyl diphosphate + 1,4-Dihydroxy-2-naphthoate <=> Demethylmenaquinol + Diphosphate + CO2 (R10757, EC 2.5.1.74). Catalysed by 1,4-dihydroxy-2-naphthoate polyprenyltransferase: HMY34_09645.
- Demethylmenaquinol <=> Menaquinol. Demethylmenaquinol + S-Adenosyl-L-methionine <=> Menaquinol + S-Adenosyl-L-homocysteine (R09736, EC 2.1.1.163). Catalysed by demethylmenaquinone methyltransferase / 2-methoxy-6-polyprenyl-1,4-benzoquinol methylase: ubiE.
- 3,4-Dihydroxy-L-phenylalanine <=> 4,5-seco-Dopa. 3,4-Dihydroxy-L-phenylalanine + Oxygen <=> 4,5-seco-Dopa (R08836, EC 1.13.11.-). Catalysed by 4,5-DOPA dioxygenase extradiol: ygiD (HMY34_01685).
- D-Fructose 6-phosphate <=> D-Mannose 6-phosphate. D-Mannose 6-phosphate <=> D-Fructose 6-phosphate (R00772, EC 5.3.1.8). Catalysed by mannose-1-phosphate guanylyltransferase / mannose-6-phosphate isomerase: HMY34_08560.
- D-Mannose 6-phosphate <=> D-Mannose 1-phosphate (R01818, EC 5.4.2.8). Catalysed by phosphomannomutase: HMY34_06340; phosphomannomutase / phosphoglucomutase: HMY34_02215.
- D-Mannose 1-phosphate <=> GDP-mannose. GTP + D-Mannose 1-phosphate <=> Diphosphate + GDP-mannose (R00885, EC 2.7.7.13). Catalysed by mannose-1-phosphate guanylyltransferase: HMY34_03040; mannose-1-phosphate guanylyltransferase / mannose-6-phosphate isomerase: HMY34_08560.
- Anthraniloyl-CoA <=> 2-Methylquinolin-4-ol. Anthraniloyl-CoA + 2 Malonyl-CoA <=> 2-Methylquinolin-4-ol + 3 CO2 + 3 CoA (R12049, EC 2.3.1.-). Catalysed by acyl carrier protein: HMY34_11830, acpP (HMY34_19720).

Name of this pathway: Biosynthesis of secondary metabolites - Thiothrix subterranea
KEGG pathway tsb01110
Class: Pathway map
